acyl-[acyl-carrier protein] thioesterase pathway in an organism or community that the file does not name
Subsystem of SGB_006 (petemeng/metagenomics-best-practices), a genome-scale metabolic model of an organism or community that the file does not name. It holds 6 reactions and 2 genes.

1. Dodecanoyl-[acyl-carrier-protein] hydrolase, EC 3.1.2.21
   H2O + Dodecanoyl-ACP -> H+ + ACP + ddca  (cytosol)
   Genes: SGB_006__k141_6184_4 or SGB_006__k141_8235_1

2. fatty-acyl-ACP hydrolase, EC 3.1.2.14
   H2O + Decanoyl-ACP -> H+ + ACP + Decanoate  (cytosol)

3. fatty-acyl-ACP hydrolase, EC 3.1.2.14
   H2O + Myristoyl-ACP -> H+ + ACP + Myristic acid  (cytosol)

4. fatty-acyl-ACP hydrolase, EC 3.1.2.14
   H2O + Octanoyl-ACP -> H+ + ACP + octanoate  (cytosol)

5. fatty-acyl-ACP hydrolase, EC 3.1.2.14
   H2O + Octadecanoyl-ACP -> H+ + ACP + ocdca  (cytosol)

6. RXN-9548, EC 3.1.2.14
   H2O + Stearoyl-[acyl-carrier protein] -> H+ + ACP + ocdca  (cytosol)